iKS1317 (SysBioChalmers/Sco-GEM): Nucleotide Salvage Pathway
Organism: Streptomyces coelicolor A3(2)
76 reactions and 50 genes.
The model file names no subsystems; reactions are grouped by the subsystem or pathway that their identifiers have in BiGG, VMH, KEGG or MetaCyc, so a group may be only a fragment of its pathway.

reaction | equation | compartment | EC | gene rule | PMID
Adenosine deaminase | Adenosine + H2O + H+ -> Inosine + Ammonium | cytoplasm | 3.5.4.4 | SCC77.13c [SCO2546] or SCO4644 or 2SCK8.27 [SCO4901] or SC6A9.05 [SCO5662] or SCO7268 | -
Inosine hydrolase | H2O + Inosine -> Hypoxanthine + D-Ribose | cytoplasm | 3.2.2.8 | SCH63.26 [SCO3779] | -
hypoxanthine dehydrogenase | H2O + Hypoxanthine + NAD+ -> H+ + NADH + Xanthine | cytoplasm | 1.17.1.4 | (2SCK31.31 [SCO4971] and 2SCK31.32 [SCO4972]) or (SCF15.10 [SCO0689] and SCF15.11 [SCO0690] and SCO0691) or (2SCG38.25c [SCO1132] and 2SCG38.26c [SCO1133] and 2SCG38.27c [SCO1134]) | -
purine-nucleoside phosphorylase (Xanthosine) | Phosphate + Xanthosine <-> alpha-D-Ribose 1-phosphate + Xanthine | cytoplasm | 2.4.2.1 | SCK13.09c [SCO4917] | -
purine-nucleoside phosphorylase (Adenosine) | Adenosine + Phosphate <-> Adenine + alpha-D-Ribose 1-phosphate | cytoplasm | 2.4.2.1 | SCK13.09c [SCO4917] | -
adenine phosphoribosyltransferase | Adenine + 5-Phospho-alpha-D-ribose 1-diphosphate -> AMP + Diphosphate | cytoplasm | 2.4.2.7 | SCO1514 | -
purine-nucleoside phosphorylase (Deoxyadenosine) | Deoxyadenosine + Phosphate <-> 2-Deoxy-D-ribose 1-phosphate + Adenine | cytoplasm | 2.4.2.1 | SCK13.09c [SCO4917] | -
deoxyuridine phosphorylase | Deoxyuridine + Phosphate <-> 2-Deoxy-D-ribose 1-phosphate + Uracil | cytoplasm | 2.4.2.1, 2.4.2.4 | SCK13.09c [SCO4917] or deoA [SCO4890] | -
purine-nucleoside phosphorylase (Deoxyguanosine) | Deoxyguanosine + Phosphate <-> 2-Deoxy-D-ribose 1-phosphate + Guanine | cytoplasm | 2.4.2.1, 2.4.2.4 | SCK13.09c [SCO4917] or deoA [SCO4890] | -
purine-nucleoside phosphorylase (Deoxyinosine) | Deoxyinosine + Phosphate <-> 2-Deoxy-D-ribose 1-phosphate + Hypoxanthine | cytoplasm | 2.4.2.1, 2.4.2.4 | SCK13.09c [SCO4917] or deoA [SCO4890] | -
thymidine phosphorylase | Phosphate + Thymidine <-> 2-Deoxy-D-ribose 1-phosphate + Thymine | cytoplasm | 2.4.2.4 | deoA [SCO4890] | -
hypoxanthine phosphoribosyltransferase (Hypoxanthine) | Hypoxanthine + 5-Phospho-alpha-D-ribose 1-diphosphate -> IMP + Diphosphate | cytoplasm | 2.4.2.8 | SCO3405 | -
purine-nucleoside phosphorylase (Inosine) | Inosine + Phosphate <-> Hypoxanthine + alpha-D-Ribose 1-phosphate | cytoplasm | 2.4.2.1 | SCK13.09c [SCO4917] | -
purine-nucleoside phosphorylase (Guanosine) | Guanosine + Phosphate <-> Guanine + alpha-D-Ribose 1-phosphate | cytoplasm | 2.4.2.1 | SCK13.09c [SCO4917] | -
guanine phosphoribosyltransferase | Guanine + 5-Phospho-alpha-D-ribose 1-diphosphate -> GMP + Diphosphate | cytoplasm | 2.4.2.7, 2.4.2.8 | SCO1514 or SCO3405 | -
Uridine phosphorylase | Phosphate + Uridine <-> alpha-D-Ribose 1-phosphate + Uracil | cytoplasm | 2.4.2.3 | - | -
uracil phosphoribosyltransferase | 5-Phospho-alpha-D-ribose 1-diphosphate + Uracil -> Diphosphate + UMP | cytoplasm | 2.4.2.9 | SCO1488 or upp [SCO4041] | -
UMP kinase | ATP + UMP <-> ADP + UDP | cytoplasm | 2.7.4.22 | pyrH [SCO5626] | -
xanthine dehydrogenase | H2O + NAD+ + Xanthine -> H+ + NADH + Urate | cytoplasm | 1.17.1.4 | (2SCK31.31 [SCO4971] and 2SCK31.32 [SCO4972]) or (SCF15.11 [SCO0690] and SCO0691) or (2SCG38.25c [SCO1132] and 2SCG38.26c [SCO1133]) | -
Xanthine-guanine phosphoribosyltransferase | 5-Phospho-alpha-D-ribose 1-diphosphate + Xanthine -> Diphosphate + Xanthosine 5'-phosphate | cytoplasm | 2.4.2.8 | SCO3405 | -
adenylate kinase | AMP + ATP <-> 2 ADP | cytoplasm | 2.7.4.3 | adk [SCO4723] | -
adentylate kinase (GTP, irreversible) | AMP + GTP -> ADP + GDP | cytoplasm | 2.7.4.10, 2.7.4.4 | adk [SCO4723] | -
adenylate cyclase | ATP -> cAMP + Diphosphate | cytoplasm | 4.6.1.1 | SCO4928 | -
3',5'-cyclic-nucleotide phosphodiesterase | cAMP + H2O -> AMP + H+ | cytoplasm | 3.1.4.53 | SC9B1.22c [SCO6075] | -
adenosine kinase | Adenosine + ATP -> ADP + AMP + H+ | cytoplasm | 2.7.1.20 | SC6G10.31c [SCO2158] | -
ADPribose diphosphatase | ADPribose + H2O -> AMP + 2 H+ + alpha-D-Ribose 5-phosphate | cytoplasm | 3.6.1.13 | SCI51.15c [SCO1775] | -
ATP amine hydrolysis (spontaneous) | ATP + H2O + H+ -> ITP + Ammonium | cytoplasm | 3.5.4.18 | none (spontaneous) | -
adentylate kinase (ITP, irreversible) | AMP + ITP -> ADP + IDP | cytoplasm | - | adk [SCO4723] | -
nucleoside-triphosphatase (ITP) | H2O + ITP -> H+ + IDP + Phosphate | cytoplasm | 3.6.1.5 | SC1A9.13 [SCO6149] | -
Nucleoside triphosphate pyrophosphorylase (itp) | H2O + ITP -> H+ + IMP + Diphosphate | cytoplasm | 3.6.1.66 | SCE19A.02c [SCO2902] or SCE41.09c [SCO3100] | -
Cytosine deaminase | Cytosine + H2O + H+ -> Ammonium + Uracil | cytoplasm | 3.5.4.1 | SCD82.05c [SCO4634] | -
cytidine deaminase | Cytidine + H2O + H+ -> Ammonium + Uridine | cytoplasm | 3.5.4.5 | 2SCK8.15 [SCO4889] or SC5H4.04c [SCO5680] | -
ADDED | GTP + Uridine -> GDP + H+ + UMP | cytoplasm | 2.7.1.48 | SCO4909 | -
cytidylate kinase (CMP) | ATP + CMP <-> ADP + CDP | cytoplasm | 2.7.4.25 | cmk [SCO1760] | -
nucleoside-diphosphate kinase (ATP:CDP) | ATP + CDP <-> ADP + CTP | cytoplasm | 2.7.4.6 | ndk [SCO2612] | -
nucleoside-triphosphatase (CTP) | CTP + H2O -> CDP + H+ + Phosphate | cytoplasm | 4.2.1.130 | SC1A9.13 [SCO6149] | -
ribonucleoside-diphosphate reductase (CDP) | CDP + Reduced thioredoxin -> dCDP + H2O + Oxidized thioredoxin | cytoplasm | 1.17.4.1 | ((SCO5225 and SCO5226) or nrdJ [SCO5805]) and (SCO0885 or SCO3889 or SCO5419 or SCO5438) | -
cytidylate kinase (dCMP) | ATP + dCMP <-> ADP + dCDP | cytoplasm | 2.7.4.25 | cmk [SCO1760] | -
nucleoside-diphosphate kinase (ATP:dCDP) | ATP + dCDP <-> ADP + dCTP | cytoplasm | 2.7.4.6 | ndk [SCO2612] | -
dCTP deaminase | dCTP + H2O + H+ -> dUTP + Ammonium | cytoplasm | 3.5.4.13 | dcd [SCO3678] | -
dUTP diphosphatase | dUTP + H2O -> dUMP + H+ + Diphosphate | cytoplasm | 3.6.1.23 | dut [SCO5868] | -
nucleoside-diphosphate kinase (ATP:dUDP) | ATP + dUDP <-> ADP + dUTP | cytoplasm | 2.7.4.6 | ndk [SCO2612] | -
Nucleoside triphosphate pyrophosphorylase (dctp) | dCTP + H2O -> dCMP + H+ + Diphosphate | cytoplasm | 3.6.1.65 | SCE41.09c [SCO3100] | -
Nucleoside triphosphate pyrophosphorylase (ctp) | CTP + H2O -> CMP + H+ + Diphosphate | cytoplasm | 3.6.1.8 | SCE41.09c [SCO3100] | -
Deoxyadenosine deaminase | Deoxyadenosine + H2O + H+ -> Deoxyinosine + Ammonium | cytoplasm | 3.5.4.4 | SCC77.13c [SCO2546] or SCO4644 or 2SCK8.27 [SCO4901] or SC6A9.05 [SCO5662] or SCO7268 | -
deoxycytidine deaminase | Deoxycytidine + H2O + H+ -> Deoxyuridine + Ammonium | cytoplasm | 3.5.4.5 | 2SCK8.15 [SCO4889] or SC5H4.04c [SCO5680] | -
deoxyuridine kinase (ATP:Deoxyuridine) | ATP + Deoxyuridine -> ADP + dUMP + H+ | cytoplasm | 2.7.1.21 | SC9B10.12 [SCO5845] | -
GTP amine hydrolysis (spontaneous) | GTP + H2O + H+ -> Ammonium + XTP | cytoplasm | - | none (spontaneous) | -
Nucleoside triphosphate pyrophosphorylase (xtp) | H2O + XTP -> H+ + Diphosphate + Xanthosine 5'-phosphate | cytoplasm | 3.6.1.66 | SCE19A.02c [SCO2902] or SCE41.09c [SCO3100] | -
guanylate cyclase | GTP -> 3',5'-Cyclic GMP + Diphosphate | cytoplasm | 4.6.1.1 | SCO4928 | -
3',5'-cyclic-nucleotide phosphodiesterase | 3',5'-Cyclic GMP + H2O -> GMP + H+ | cytoplasm | 3.1.4.35 | SC9B1.22c [SCO6075] | -
nucleoside-diphosphate kinase (ATP:GDP) | ATP + GDP <-> ADP + GTP | cytoplasm | 2.7.4.6 | ndk [SCO2612] | -
nucleoside-diphosphate kinase (ATP:UDP) | ATP + UDP <-> ADP + UTP | cytoplasm | 2.7.4.6 | ndk [SCO2612] | -
Nucleoside triphosphate pyrophosphorylase (utp) | H2O + UTP -> H+ + Diphosphate + UMP | cytoplasm | 6.3.5.2 | SCE41.09c [SCO3100] | -
nicotinate-nucleotide adenylyltransferase | ATP + H+ + Nicotinate D-ribonucleotide -> Deamino-NAD+ + Diphosphate | cytoplasm | 2.7.7.18 | nadD [SCO2579] | -
nucleoside-triphosphatase (GTP) | GTP + H2O -> GDP + H+ + Phosphate | cytoplasm | 3.6.5.4 | SCO5586 | -
Nucleoside triphosphate pyrophosphorylase (gtp) | GTP + H2O -> GMP + H+ + Diphosphate | cytoplasm | 3.6.1.8 | SCE41.09c [SCO3100] | -
Nucleoside triphosphate pyrophosphorylase (atp) | ATP + H2O -> AMP + H+ + Diphosphate | cytoplasm | 3.6.1.8 | SCE41.09c [SCO3100] | -
Nucleoside triphosphate tripolyhydrolase | GTP + H2O -> Guanosine + Inorganic triphosphate | cytoplasm | 3.1.5.1 | SC7A8.09c [SCO2470] | -
ribonucleoside-diphosphate reductase (ADP) | ADP + Reduced thioredoxin -> dADP + H2O + Oxidized thioredoxin | cytoplasm | 1.17.4.1 | ((SCO5225 and SCO5226) or nrdJ [SCO5805]) and (SCO0885 or SCO3889 or SCO5419 or SCO5438) | -
deoxyadenylate kinase | ATP + dAMP <-> ADP + dADP | cytoplasm | 2.7.4.3 | adk [SCO4723] | -
nucleoside-diphosphate kinase (ATP:dADP) | ATP + dADP <-> ADP + dATP | cytoplasm | 2.7.4.6 | ndk [SCO2612] | -
dATP amine hydrolysis (spontaneous) | dATP + H2O + H+ -> dITP + Ammonium | cytoplasm | - | none (spontaneous) | -
Nucleoside triphosphate pyrophosphorylase (ditp) | dITP + H2O -> dIMP + H+ + Diphosphate | cytoplasm | 3.6.1.66 | SCE19A.02c [SCO2902] or SCE41.09c [SCO3100] | -
Nucleoside triphosphate pyrophosphorylase (datp) | dATP + H2O -> dAMP + H+ + Diphosphate | cytoplasm | 3.6.1.19 | SCE41.09c [SCO3100] | -
ribonucleoside-diphosphate reductase (GDP) | GDP + Reduced thioredoxin -> dGDP + H2O + Oxidized thioredoxin | cytoplasm | 1.17.4.1 | ((SCO5225 and SCO5226) or nrdJ [SCO5805]) and (SCO0885 or SCO3889 or SCO5419 or SCO5438) | -
deoxyguanylate kinase (dGMP:ATP) | ATP + dGMP <-> ADP + dGDP | cytoplasm | 2.7.4.8 | gmk [SCO1479] | -
nucleoside-diphosphate kinase (ATP:dGDP) | ATP + dGDP <-> ADP + dGTP | cytoplasm | 2.7.4.6 | ndk [SCO2612] | -
Nucleoside triphosphate pyrophosphorylase (dgtp) | dGTP + H2O -> dGMP + H+ + Diphosphate | cytoplasm | 6.1.1.14 | SCE41.09c [SCO3100] | -
Nucleoside triphosphate tripolyhydrolase | dGTP + H2O -> Deoxyguanosine + Inorganic triphosphate | cytoplasm | 3.1.5.1 | SC7A8.09c [SCO2470] | -
ribonucleoside-diphosphate reductase (UDP) | Reduced thioredoxin + UDP -> dUDP + H2O + Oxidized thioredoxin | cytoplasm | 1.17.4.1 | ((SCO5225 and SCO5226) or nrdJ [SCO5805]) and (SCO0885 or SCO3889 or SCO5419 or SCO5438) | -
thymidine kinase (ATP:thymidine) | ATP + Thymidine -> ADP + dTMP + H+ | cytoplasm | 2.7.1.21 | SC9B10.12 [SCO5845] | -
dTMP kinase | ATP + dTMP <-> ADP + dTDP | cytoplasm | 2.7.4.9 | SCO3542 | -
nucleoside-diphosphate kinase (ATP:dTDP) | ATP + dTDP <-> ADP + dTTP | cytoplasm | 2.7.4.6 | ndk [SCO2612] | -
Nucleoside triphosphate pyrophosphorylase (dttp) | dTTP + H2O -> dTMP + H+ + Diphosphate | cytoplasm | 3.6.1.19 | SCE41.09c [SCO3100] | -
Xanthosine hydrolase | H2O + Xanthosine -> D-Ribose + Xanthine | cytoplasm | 3.2.2.1 | SCH63.26 [SCO3779] | -

Genes: SCC77.13c, SCO4644, 2SCK8.27, SC6A9.05, SCO7268, adk, SCO4928, SC6G10.31c, SCI51.15c, SCO1514, SCD82.05c, 2SCK8.15, SC5H4.04c, cmk, dcd, gmk, SCO3542, SC9B10.12, SCK13.09c, deoA, dut, SCO3405, 2SCK31.31, 2SCK31.32, SCF15.10, SCF15.11, SCO0691, 2SCG38.25c, 2SCG38.26c, 2SCG38.27c, SCH63.26, ndk, nadD, SC1A9.13, SCO5586, SCE41.09c, SCE19A.02c, SC7A8.09c, SC9B1.22c, SCO5225, SCO5226, nrdJ, SCO0885, SCO3889, SCO5419, SCO5438, pyrH, SCO1488, upp, SCO4909